One subsystem of Imatm1 (ssbio/Alveolar-Macrophage), a genome-scale metabolic model of Homo sapiens: 8 reactions and 4 genes.

1. superoxide:superoxide oxidoreductase, EC 1.15.1.1
   2 H+ + 2 O2- => H2O2 + O2  (cytosol)
   Genes: SOD3 or SOD2 or SOD1
   Evidence: PMID 17603022, 6240978, 7876265

2. hydrogen-peroxide:hydrogen-peroxide oxidoreductase, EC 1.11.1.6
   2 H2O2 => 2 H2O + O2  (cytosol)
   Genes: CAT
   Evidence: PMID 12054464, 1657986

3. hydrogen-peroxide:hydrogen-peroxide oxidoreductase, EC 1.11.1.6
   2 H2O2 => 2 H2O + O2  (mitochondria)
   Genes: CAT
   Evidence: PMID 12054464, 1657986

4. MAR06608
   hydroxide <=> hydroxyl radical  (cytosol)

5. superoxide:superoxide oxidoreductase, EC 1.15.1.1
   2 H+ + 2 O2- => H2O2 + O2  (mitochondria)
   Genes: SOD2

6. superoxide:superoxide oxidoreductase, EC 1.15.1.1
   2 H+ + 2 O2- => H2O2 + O2  (nucleus)
   Genes: SOD1

7. superoxide:superoxide oxidoreductase, EC 1.15.1.1
   2 H+ + 2 O2- => FAD + FADH2  (peroxisome)
   Genes: SOD1

8. Catalase
   2 H2O2 => 2 H2O + O2  (endoplasmic reticulum)

Genes: SOD3, SOD2, SOD1, CAT

Subsystem: ROS detoxification